formate to nitrite electron transfer in an organism or community that the file does not name
Subsystem of MAG9 (Sahak212/metabolic_models), a genome-scale metabolic model of an organism or community that the file does not name. It holds 3 reactions and 1 gene.

1. ammonia:ferricytochrome-c oxidoreductase (rxn03978_c0), EC 1.7.2.2
   8 H+ + Nitrite + 6 Cytochrome c2+ -> 2 H2O + NH3 + 6 Cytochrome c3+  (cytosol)
   Genes: contig_201_pilon_pilon_822523_821339

2. Nitrite Reductase (rxn13734_c0), EC 1.7.2.2
   2 H+ [cytosol] + Nitrite [cytosol] + 3 methymenaquinol 7 [extracellular space] -> 2 H2O [cytosol] + NH3 [cytosol] + 3 methylmenaquinone 7 [extracellular space]
   Genes: contig_201_pilon_pilon_822523_821339

3. Nitrite Reductase (rxn13735_c0), EC 1.7.2.2
   2 H+ [cytosol] + Nitrite [cytosol] + 3 mql7 [extracellular space] -> 2 H2O [cytosol] + NH3 [cytosol] + 3 Menaquinone 7 [extracellular space]
   Genes: contig_201_pilon_pilon_822523_821339